A KEGG organism pathway
Organism: Zymomonas mobilis subsp. pomaceae ATCC 29192 (Prokaryotes > Bacteria > Alphaproteobacteria > Zymomonas)
Genes are placed on KEGG's reference pathway by orthology. The organism may not use every step.

Reactions
  Succinate semialdehyde => Succinate. Succinate semialdehyde + NAD+ + H2O <=> Succinate + NADH + H+ (R00713, EC 1.2.1.16). Catalysed by succinate-semialdehyde dehydrogenase / glutarate-semialdehyde dehydrogenase: Zymop_1090, Zymop_1367.
  Succinate semialdehyde => Succinate. Succinate semialdehyde + NADP+ + H2O <=> Succinate + NADPH + H+ (R00714, EC 1.2.1.16, 1.2.1.79). Catalysed by succinate-semialdehyde dehydrogenase / glutarate-semialdehyde dehydrogenase: Zymop_1090, Zymop_1367.
  L-Glutamate <=> Ammonia + 2-Oxoglutarate. L-Glutamate + NADP+ + H2O <=> 2-Oxoglutarate + Ammonia + NADPH + H+ (R00248, EC 1.4.1.13). Catalysed by glutamate synthase (NADPH) large chain: Zymop_0177; glutamate synthase (NADPH) small chain: Zymop_0178.
  L-Glutamine + 2-Oxoglutarate => L-Glutamate. 2 L-Glutamate + NADP+ <=> L-Glutamine + 2-Oxoglutarate + NADPH + H+ (R00114, EC 1.4.1.13). Catalysed by glutamate synthase (NADPH) large chain: Zymop_0177; glutamate synthase (NADPH) small chain: Zymop_0178.
  L-Glutamate => L-Glutamine. ATP + L-Glutamate + Ammonia <=> ADP + Orthophosphate + L-Glutamine (R00253, EC 6.3.1.2). Catalysed by glutamine synthetase: Zymop_0724.
  L-Glutamine => Ammonia + L-Glutamate. L-Glutamine + H2O <=> L-Glutamate + Ammonia (R00256, EC 3.5.1.2, 6.3.5.5). Catalysed by carbamoyl-phosphate synthase large subunit: Zymop_1494; carbamoyl-phosphate synthase small subunit: Zymop_1493; phosphoribosylformylglycinamidine synthase subunit PurQ / glutaminase: Zymop_1567.
  L-Glutamine => Carbamoyl phosphate. 2 ATP + L-Glutamine + HCO3- + H2O <=> 2 ADP + Orthophosphate + L-Glutamate + Carbamoyl phosphate (R00575, EC 6.3.5.5). Catalysed by carbamoyl-phosphate synthase large subunit: Zymop_1494; carbamoyl-phosphate synthase small subunit: Zymop_1493.
  L-Glutamine => D-Glucosamine 6-phosphate. L-Glutamine + D-Fructose 6-phosphate <=> L-Glutamate + D-Glucosamine 6-phosphate (R00768, EC 2.6.1.16). Catalysed by glutamine---fructose-6-phosphate transaminase (isomerizing): Zymop_1066.
  L-Glutamine => 5-Phosphoribosylamine. 5-Phosphoribosylamine + Diphosphate + L-Glutamate <=> L-Glutamine + 5-Phospho-alpha-D-ribose 1-diphosphate + H2O (R01072, EC 2.4.2.14). Catalysed by amidophosphoribosyltransferase: Zymop_1551.
  L-Aspartate <=> Oxaloacetate. L-Aspartate + 2-Oxoglutarate <=> Oxaloacetate + L-Glutamate (R00355, EC 2.6.1.1). Catalysed by aspartate aminotransferase: Zymop_0855.
  L-Aspartate => Oxaloacetate. L-Aspartate + H2O + Oxygen <=> Oxaloacetate + Ammonia + Hydrogen peroxide (R00357, EC 1.4.3.16). Catalysed by L-aspartate oxidase: Zymop_1056.
  L-Aspartate <=> D-Aspartate (R00491, EC 5.1.1.13). Catalysed by aspartate racemase: Zymop_1017, Zymop_1073.
  L-Aspartate => N6-(1,2-Dicarboxyethyl)-AMP. GTP + IMP + L-Aspartate <=> GDP + Orthophosphate + N6-(1,2-Dicarboxyethyl)-AMP (R01135, EC 6.3.4.4). Catalysed by adenylosuccinate synthase: Zymop_1430.
  N6-(1,2-Dicarboxyethyl)-AMP => Fumarate. N6-(1,2-Dicarboxyethyl)-AMP <=> Fumarate + AMP (R01083, EC 4.3.2.2). Catalysed by adenylosuccinate lyase: Zymop_0568.
  L-Aspartate => N-Carbamoyl-L-aspartate. Carbamoyl phosphate + L-Aspartate <=> Orthophosphate + N-Carbamoyl-L-aspartate (R01397, EC 2.1.3.2). Catalysed by aspartate carbamoyltransferase catalytic subunit: Zymop_0461.
  L-Aspartate => N-(L-Arginino)succinate. ATP + L-Citrulline + L-Aspartate <=> AMP + Diphosphate + N-(L-Arginino)succinate (R01954, EC 6.3.4.5). Catalysed by argininosuccinate synthase: Zymop_0246.
  N-(L-Arginino)succinate => Fumarate. N-(L-Arginino)succinate <=> Fumarate + L-Arginine (R01086, EC 4.3.2.1). Catalysed by argininosuccinate lyase: Zymop_1362.

Compounds on the reference map, across all species
Ammonia; Pyruvate; L-Glutamate; 2-Oxoglutarate; Oxaloacetate; L-Alanine; Succinate; L-Aspartate; L-Glutamine; Fumarate; L-Asparagine; Citrate; Carbamoyl phosphate; Succinate semialdehyde; 4-Aminobutanoate; D-Glucosamine 6-phosphate; D-Aspartate; N-Carbamoyl-L-aspartate; 2-Oxoglutaramate; N-Acetyl-L-aspartate; 2-Oxosuccinamate; 5-Phosphoribosylamine; N-(L-Arginino)succinate; N6-(1,2-Dicarboxyethyl)-AMP; (S)-1-Pyrroline-5-carboxylate; N-Acetylaspartylglutamate; beta-Citryl-L-glutamate; N-Acetylaspartylglutamylglutamate

Name of this pathway: Alanine, aspartate and glutamate metabolism - Zymomonas mobilis subsp. pomaceae ATCC 29192
KEGG pathway zmp00250
Class: Metabolism > Amino acid metabolism

Related pathways
  Glycolysis / Gluconeogenesis; Citrate cycle (TCA cycle); Arginine biosynthesis; Purine metabolism; Pyrimidine metabolism; Glycine, serine and threonine metabolism; Monobactam biosynthesis; Lysine biosynthesis; Arginine and proline metabolism; Histidine metabolism; Cyanoamino acid metabolism; D-Amino acid metabolism; Glutathione metabolism; Amino sugar and nucleotide sugar metabolism; Pyruvate metabolism; Glyoxylate and dicarboxylate metabolism; Butanoate metabolism; C5-Branched dibasic acid metabolism; Nicotinate and nicotinamide metabolism; Pantothenate and CoA biosynthesis; Porphyrin metabolism; Nitrogen metabolism
